rk_A_aegypti (natJimenez/eukaryo_methods): Riboflavin metabolism
Organism: an organism or community that the file does not name
4 reactions and 17 genes.
The model file names no subsystems; reactions are grouped by the subsystem or pathway that their identifiers have in BiGG, VMH, KEGG or MetaCyc, so a group may be only a fragment of its pathway.

reaction | equation | compartment | EC | gene rule | PMID
MNXR95501: ATP:FMN adenylyltransferase | ATP + FMN ⇌ Diphosphate + FAD | system | 2.7.7.2 | XP_021700100.1 or XP_001661422.1 | -
MNXR192636: riboflavin-5-phosphate phosphohydrolase | H2O + FMN ⇌ Orthophosphate + Riboflavin | system | 3.1.3.2, 3.1.3.102 | XP_021712595.1 or XP_001656483.2 or XP_001656635.1 or XP_001647999.2 or XP_021693221.1 or XP_021693222.1 or XP_001648000.2 or XP_021713013.1 or XP_001659203.1 or XP_021696423.1 or XP_001663437.2 | -
MNXR112805: 2,5-diamino-6-(5-phospho-D-ribitylamino)pyrimidin-4(3H)-one 2-aminohydrolase | H2O + 2,5-Diamino-6-(5-phospho-D-ribitylamino)pyrimidin-4(3H)-one ⇌ Ammonia + 5-Amino-6-(5'-phospho-D-ribitylamino)uracil | system | - | XP_021702395.1 or XP_021702397.1 or XP_021702396.1 | -
MNXR192652: FADH2:NADP+ oxidoreductase | NADPH + FAD + H+ ⇌ NADP+ + FADH2 | system | 1.5.1.30, 1.5.1.45 | XP_001649677.1 | -